One subsystem of BiGGr 562_61628, a genome-scale metabolic model of Escherichia coli (genome 562.61628): 9 reactions and 9 genes.
The model file names no subsystems; reactions are grouped by the subsystem or pathway that their identifiers have in BiGG, VMH, KEGG or MetaCyc, so a group may be only a fragment of its pathway.

reaction | equation | compartment | EC | gene rule | PMID
cytidine kinase (GTP) | cytidine + GTP(4-) -> cytidine 5'-monophosphate(2-) + GDP(3-) + hydron | cytosol | - | BDJGFDGB_04466 | -
deoxyuridine phosphorylase | 2'-deoxyuridine + phosphate <-> 2-deoxy-alpha-D-ribose 1-phosphate(2-) + uracil | cytosol | - | BDJGFDGB_02042 or BDJGFDGB_02044 | -
purine-nucleoside phosphorylase (Deoxyadenosine) | 2'-deoxyadenosine + phosphate <-> 2-deoxy-alpha-D-ribose 1-phosphate(2-) + adenine | cytosol | - | BDJGFDGB_02044 | -
uridine kinase (ATP:Uridine) | ATP(4-) + uridine -> ADP(3-) + hydron + uridine 5'-monophosphate(2-) | cytosol | - | BDJGFDGB_04466 | -
Nucleoside triphosphate pyrophosphorylase (gtp) | GTP(4-) + H2O -> guanosine 5'-monophosphate(2-) + hydron + diphosphate(3-) | cytosol | - | BDJGFDGB_02168 or BDJGFDGB_00196 | -
ADPribose diphosphatase | ADP-D-ribose(2-) + H2O -> adenosine 5'-monophosphate(2-) + 2 hydron + D-ribofuranose 5-phosphate(2-) | cytosol | - | BDJGFDGB_00898 or BDJGFDGB_00501 | -
Nucleoside triphosphate pyrophosphorylase (itp) | H2O + ITP(4-) -> hydron + IMP(2-) + diphosphate(3-) | cytosol | - | BDJGFDGB_00403 | -
Nucleoside triphosphate pyrophosphorylase (xtp) | H2O + XTP(4-) -> hydron + diphosphate(3-) + 5'-xanthylate(2-) | cytosol | - | BDJGFDGB_00403 | -
pyridoxamine kinase | ATP(4-) + pyridoxaminium(1+) -> ADP(3-) + hydron + pyridoxamine 5'-phosphate(1-) | cytosol | - | BDJGFDGB_04955 | -

Subsystem: Nucleotide Metabolism